Polycyclic aromatic hydrocarbon degradation in Clostridioides difficile 630
Subsystem of Unconfirmed_Organism:_Clostridioides_difficile_630_SEED_model (opencobra/COBRA.papers), a genome-scale metabolic model of Clostridioides difficile 630. It holds 3 reactions and 3 genes.
The model file names no subsystems; reactions are grouped by the subsystem or pathway that their identifiers have in BiGG, VMH, KEGG or MetaCyc, so a group may be only a fragment of its pathway.

reaction | equation | compartment | EC | gene rule | PMID
rxn03921_c0: rxn03921 | H2O + NAD + 1-Hydroxy-2-naphthaldehyde <-> NADH + 2 H+ + 1-Hydroxy-2-naphthoate | cytosol_0 | 1.2.1.- | KNZ77_RS16025 [WP_003422061.1] or CDIF630_RS17645 | -
rxn07609_c0: rxn07609 | H2O + 2-Hydroxy-6-oxo-6-(2-carboxyphenyl)-hexa-2,4-dienoate <-> H+ + Oxopent-4-enoate + Phthalate | cytosol_0 | 3.7.1.- | CDIF630_RS18745 | -
rxn03915_c0: 2 formylbenzoate NAD plus oxidoreductase | H2O + NAD + o-Formylbenzoic acid <-> NADH + 2 H+ + Phthalate | cytosol_0 | 1.2.1.78 | KNZ77_RS16025 [WP_003422061.1] or CDIF630_RS17645 | -